Water-water cycle in an organism or community that the file does not name (part 18 of 43)
Subsystem of Model Exported from COBRA Toolbox (emilpaulitz/PCM), a genome-scale metabolic model of an organism or community that the file does not name. It holds 1219 reactions and 68 genes.

- 2 H2O, water [chloroplast] + 4 H+, proton [chloroplast] + 4 Photon [chloroplast] + 2 Plastoquinone-9 [chloroplast] + 0.00586738 prot_G00210 [chloroplast] + 0.00847227 prot_G00221 [chloroplast] + 0.0043989 prot_G00256 [chloroplast] + 0.00851752 prot_G00338 [chloroplast] + 0.00354605 prot_G00504 [chloroplast] + 0.00411388 prot_G00621 [chloroplast] + 0.00334461 prot_G00713 [chloroplast] + 0.00747528 prot_G01071 [chloroplast] + 0.0106338 prot_G01526 [chloroplast] + 0.0118793 prot_G01573 [chloroplast] + 0.00330264 prot_G01630 [chloroplast] + 0.0254697 prot_G01643 [chloroplast] + 0.0170967 prot_G01661 [chloroplast] + 0.0112498 prot_G01666 [chloroplast] + 0.0033811 prot_G01706 [chloroplast] + 0.00150243 prot_P56781 [chloroplast] + 0.0025454 prot_P56782 [chloroplast] + 0.00239724 prot_P56790 [chloroplast] + 0.00163125 prot_P60129 [chloroplast] + 0.00139477 prot_P61839 [chloroplast] + 0.00161446 prot_P62095 [chloroplast] + 0.00152104 prot_P62100 [chloroplast] + 0.00138054 prot_P62109 [chloroplast] + 0.00172321 prot_P62113 [chloroplast] => O2, oxygen [chloroplast] + 4 H+, proton [thylakoidLumen] + 2 Plastoquinol-9 [chloroplast]. photosystem II (EC 1.10.3.9), encoded by ATIshikawa_CG10200 and ATIshikawa_CG10250 and ATIshikawa_CG10640 and ATIshikawa_CG11170 and ATIshikawa_CG11340 and ATIshikawa_CG11350 and ATIshikawa_1G15610 and ATIshikawa_1G42930 and ATIshikawa_1G60460 and ATIshikawa_1G71010 and ATIshikawa_2G14360 and ATIshikawa_2G29790 and ATIshikawa_3G30240 and ATIshikawa_4G14180 and ATIshikawa_5G64990 and AtCg00070 and AtCg00080 and AtCg00220 and AtCg00300 and AtCg00550 and AtCg00560 and AtCg00570 and AtCg00690 and AtCg00700. KEGG R09503; MetaNetX MNXR112923.
- 2 H2O, water [chloroplast] + 4 H+, proton [chloroplast] + 4 Photon [chloroplast] + 2 Plastoquinone-9 [chloroplast] + 0.00586738 prot_G00210 [chloroplast] + 0.00847227 prot_G00221 [chloroplast] + 0.0043989 prot_G00256 [chloroplast] + 0.00851752 prot_G00338 [chloroplast] + 0.00354605 prot_G00504 [chloroplast] + 0.00411388 prot_G00621 [chloroplast] + 0.00334461 prot_G00713 [chloroplast] + 0.00747528 prot_G01071 [chloroplast] + 0.0106338 prot_G01526 [chloroplast] + 0.0170967 prot_G01548 [chloroplast] + 0.0263364 prot_G01553 [chloroplast] + 0.0033811 prot_G01624 [chloroplast] + 0.00330264 prot_G01630 [chloroplast] + 0.0112498 prot_G01666 [chloroplast] + 0.0118793 prot_G01703 [chloroplast] + 0.00150243 prot_P56781 [chloroplast] + 0.0025454 prot_P56782 [chloroplast] + 0.00239724 prot_P56790 [chloroplast] + 0.00163125 prot_P60129 [chloroplast] + 0.00139477 prot_P61839 [chloroplast] + 0.00161446 prot_P62095 [chloroplast] + 0.00152104 prot_P62100 [chloroplast] + 0.00138054 prot_P62109 [chloroplast] + 0.00172321 prot_P62113 [chloroplast] => O2, oxygen [chloroplast] + 4 H+, proton [thylakoidLumen] + 2 Plastoquinol-9 [chloroplast]. photosystem II (EC 1.10.3.9), encoded by ATIshikawa_CG10140 and ATIshikawa_CG10200 and ATIshikawa_CG10790 and ATIshikawa_CG11170 and ATIshikawa_CG11190 and ATIshikawa_CG11460 and ATIshikawa_1G15610 and ATIshikawa_1G42930 and ATIshikawa_1G60460 and ATIshikawa_1G71010 and ATIshikawa_2G14360 and ATIshikawa_2G29790 and ATIshikawa_3G30240 and ATIshikawa_4G14180 and ATIshikawa_5G64990 and AtCg00070 and AtCg00080 and AtCg00220 and AtCg00300 and AtCg00550 and AtCg00560 and AtCg00570 and AtCg00690 and AtCg00700. KEGG R09503; MetaNetX MNXR112923.
- 2 H2O, water [chloroplast] + 4 H+, proton [chloroplast] + 4 Photon [chloroplast] + 2 Plastoquinone-9 [chloroplast] + 0.00586738 prot_G00210 [chloroplast] + 0.00847227 prot_G00221 [chloroplast] + 0.0043989 prot_G00256 [chloroplast] + 0.00851752 prot_G00338 [chloroplast] + 0.00354605 prot_G00504 [chloroplast] + 0.00411388 prot_G00621 [chloroplast] + 0.00334461 prot_G00713 [chloroplast] + 0.00747528 prot_G01071 [chloroplast] + 0.0106338 prot_G01526 [chloroplast] + 0.0263364 prot_G01553 [chloroplast] + 0.0033811 prot_G01571 [chloroplast] + 0.00330264 prot_G01630 [chloroplast] + 0.0112498 prot_G01666 [chloroplast] + 0.0170967 prot_G01700 [chloroplast] + 0.0118793 prot_G01703 [chloroplast] + 0.00150243 prot_P56781 [chloroplast] + 0.0025454 prot_P56782 [chloroplast] + 0.00239724 prot_P56790 [chloroplast] + 0.00163125 prot_P60129 [chloroplast] + 0.00139477 prot_P61839 [chloroplast] + 0.00161446 prot_P62095 [chloroplast] + 0.00152104 prot_P62100 [chloroplast] + 0.00138054 prot_P62109 [chloroplast] + 0.00172321 prot_P62113 [chloroplast] => O2, oxygen [chloroplast] + 4 H+, proton [thylakoidLumen] + 2 Plastoquinol-9 [chloroplast]. photosystem II (EC 1.10.3.9), encoded by ATIshikawa_CG10140 and ATIshikawa_CG10200 and ATIshikawa_CG10790 and ATIshikawa_CG11170 and ATIshikawa_CG11180 and ATIshikawa_CG11470 and ATIshikawa_1G15610 and ATIshikawa_1G42930 and ATIshikawa_1G60460 and ATIshikawa_1G71010 and ATIshikawa_2G14360 and ATIshikawa_2G29790 and ATIshikawa_3G30240 and ATIshikawa_4G14180 and ATIshikawa_5G64990 and AtCg00070 and AtCg00080 and AtCg00220 and AtCg00300 and AtCg00550 and AtCg00560 and AtCg00570 and AtCg00690 and AtCg00700. KEGG R09503; MetaNetX MNXR112923.
- 2 H2O, water [chloroplast] + 4 H+, proton [chloroplast] + 4 Photon [chloroplast] + 2 Plastoquinone-9 [chloroplast] + 0.00586738 prot_G00210 [chloroplast] + 0.00847227 prot_G00221 [chloroplast] + 0.0043989 prot_G00256 [chloroplast] + 0.00851752 prot_G00338 [chloroplast] + 0.00354605 prot_G00504 [chloroplast] + 0.00411388 prot_G00621 [chloroplast] + 0.00334461 prot_G00713 [chloroplast] + 0.00747528 prot_G01071 [chloroplast] + 0.0106338 prot_G01526 [chloroplast] + 0.0170967 prot_G01548 [chloroplast] + 0.0033811 prot_G01571 [chloroplast] + 0.00330264 prot_G01630 [chloroplast] + 0.0112498 prot_G01666 [chloroplast] + 0.0118793 prot_G01703 [chloroplast] + 0.0254697 prot_G01707 [chloroplast] + 0.00150243 prot_P56781 [chloroplast] + 0.0025454 prot_P56782 [chloroplast] + 0.00239724 prot_P56790 [chloroplast] + 0.00163125 prot_P60129 [chloroplast] + 0.00139477 prot_P61839 [chloroplast] + 0.00161446 prot_P62095 [chloroplast] + 0.00152104 prot_P62100 [chloroplast] + 0.00138054 prot_P62109 [chloroplast] + 0.00172321 prot_P62113 [chloroplast] => O2, oxygen [chloroplast] + 4 H+, proton [thylakoidLumen] + 2 Plastoquinol-9 [chloroplast]. photosystem II (EC 1.10.3.9), encoded by ATIshikawa_CG10140 and ATIshikawa_CG10200 and ATIshikawa_CG10510 and ATIshikawa_CG11170 and ATIshikawa_CG11460 and ATIshikawa_CG11470 and ATIshikawa_1G15610 and ATIshikawa_1G42930 and ATIshikawa_1G60460 and ATIshikawa_1G71010 and ATIshikawa_2G14360 and ATIshikawa_2G29790 and ATIshikawa_3G30240 and ATIshikawa_4G14180 and ATIshikawa_5G64990 and AtCg00070 and AtCg00080 and AtCg00220 and AtCg00300 and AtCg00550 and AtCg00560 and AtCg00570 and AtCg00690 and AtCg00700. KEGG R09503; MetaNetX MNXR112923.
- 2 H2O, water [chloroplast] + 4 H+, proton [chloroplast] + 4 Photon [chloroplast] + 2 Plastoquinone-9 [chloroplast] + 0.00586738 prot_G00210 [chloroplast] + 0.00847227 prot_G00221 [chloroplast] + 0.0043989 prot_G00256 [chloroplast] + 0.00851752 prot_G00338 [chloroplast] + 0.00354605 prot_G00504 [chloroplast] + 0.00411388 prot_G00621 [chloroplast] + 0.00334461 prot_G00713 [chloroplast] + 0.00747528 prot_G01071 [chloroplast] + 0.0106338 prot_G01526 [chloroplast] + 0.0170967 prot_G01548 [chloroplast] + 0.0033811 prot_G01571 [chloroplast] + 0.0118793 prot_G01577 [chloroplast] + 0.00330264 prot_G01630 [chloroplast] + 0.0254697 prot_G01643 [chloroplast] + 0.0112498 prot_G01666 [chloroplast] + 0.00150243 prot_P56781 [chloroplast] + 0.0025454 prot_P56782 [chloroplast] + 0.00239724 prot_P56790 [chloroplast] + 0.00163125 prot_P60129 [chloroplast] + 0.00139477 prot_P61839 [chloroplast] + 0.00161446 prot_P62095 [chloroplast] + 0.00152104 prot_P62100 [chloroplast] + 0.00138054 prot_P62109 [chloroplast] + 0.00172321 prot_P62113 [chloroplast] => O2, oxygen [chloroplast] + 4 H+, proton [thylakoidLumen] + 2 Plastoquinol-9 [chloroplast]. photosystem II (EC 1.10.3.9), encoded by ATIshikawa_CG10010 and ATIshikawa_CG10200 and ATIshikawa_CG10640 and ATIshikawa_CG11170 and ATIshikawa_CG11460 and ATIshikawa_CG11470 and ATIshikawa_1G15610 and ATIshikawa_1G42930 and ATIshikawa_1G60460 and ATIshikawa_1G71010 and ATIshikawa_2G14360 and ATIshikawa_2G29790 and ATIshikawa_3G30240 and ATIshikawa_4G14180 and ATIshikawa_5G64990 and AtCg00070 and AtCg00080 and AtCg00220 and AtCg00300 and AtCg00550 and AtCg00560 and AtCg00570 and AtCg00690 and AtCg00700. KEGG R09503; MetaNetX MNXR112923.
- 2 H2O, water [chloroplast] + 4 H+, proton [chloroplast] + 4 Photon [chloroplast] + 2 Plastoquinone-9 [chloroplast] + 0.00586738 prot_G00210 [chloroplast] + 0.00847227 prot_G00221 [chloroplast] + 0.0043989 prot_G00256 [chloroplast] + 0.00851752 prot_G00338 [chloroplast] + 0.00354605 prot_G00504 [chloroplast] + 0.00411388 prot_G00621 [chloroplast] + 0.00334461 prot_G00713 [chloroplast] + 0.00747528 prot_G01071 [chloroplast] + 0.0106338 prot_G01526 [chloroplast] + 0.0263364 prot_G01553 [chloroplast] + 0.0118793 prot_G01573 [chloroplast] + 0.0033811 prot_G01624 [chloroplast] + 0.00330264 prot_G01630 [chloroplast] + 0.0170967 prot_G01661 [chloroplast] + 0.0112498 prot_G01666 [chloroplast] + 0.00150243 prot_P56781 [chloroplast] + 0.0025454 prot_P56782 [chloroplast] + 0.00239724 prot_P56790 [chloroplast] + 0.00163125 prot_P60129 [chloroplast] + 0.00139477 prot_P61839 [chloroplast] + 0.00161446 prot_P62095 [chloroplast] + 0.00152104 prot_P62100 [chloroplast] + 0.00138054 prot_P62109 [chloroplast] + 0.00172321 prot_P62113 [chloroplast] => O2, oxygen [chloroplast] + 4 H+, proton [thylakoidLumen] + 2 Plastoquinol-9 [chloroplast]. photosystem II (EC 1.10.3.9), encoded by ATIshikawa_CG10200 and ATIshikawa_CG10250 and ATIshikawa_CG10790 and ATIshikawa_CG11170 and ATIshikawa_CG11190 and ATIshikawa_CG11340 and ATIshikawa_1G15610 and ATIshikawa_1G42930 and ATIshikawa_1G60460 and ATIshikawa_1G71010 and ATIshikawa_2G14360 and ATIshikawa_2G29790 and ATIshikawa_3G30240 and ATIshikawa_4G14180 and ATIshikawa_5G64990 and AtCg00070 and AtCg00080 and AtCg00220 and AtCg00300 and AtCg00550 and AtCg00560 and AtCg00570 and AtCg00690 and AtCg00700. KEGG R09503; MetaNetX MNXR112923.
- 2 H2O, water [chloroplast] + 4 H+, proton [chloroplast] + 4 Photon [chloroplast] + 2 Plastoquinone-9 [chloroplast] + 0.00586738 prot_G00210 [chloroplast] + 0.00847227 prot_G00221 [chloroplast] + 0.0043989 prot_G00256 [chloroplast] + 0.00851752 prot_G00338 [chloroplast] + 0.00354605 prot_G00504 [chloroplast] + 0.00411388 prot_G00621 [chloroplast] + 0.00334461 prot_G00713 [chloroplast] + 0.00747528 prot_G01071 [chloroplast] + 0.0106338 prot_G01526 [chloroplast] + 0.0263364 prot_G01553 [chloroplast] + 0.0118793 prot_G01573 [chloroplast] + 0.00330264 prot_G01630 [chloroplast] + 0.0112498 prot_G01666 [chloroplast] + 0.0170967 prot_G01700 [chloroplast] + 0.0033811 prot_G01706 [chloroplast] + 0.00150243 prot_P56781 [chloroplast] + 0.0025454 prot_P56782 [chloroplast] + 0.00239724 prot_P56790 [chloroplast] + 0.00163125 prot_P60129 [chloroplast] + 0.00139477 prot_P61839 [chloroplast] + 0.00161446 prot_P62095 [chloroplast] + 0.00152104 prot_P62100 [chloroplast] + 0.00138054 prot_P62109 [chloroplast] + 0.00172321 prot_P62113 [chloroplast] => O2, oxygen [chloroplast] + 4 H+, proton [thylakoidLumen] + 2 Plastoquinol-9 [chloroplast]. photosystem II (EC 1.10.3.9), encoded by ATIshikawa_CG10200 and ATIshikawa_CG10250 and ATIshikawa_CG10790 and ATIshikawa_CG11170 and ATIshikawa_CG11180 and ATIshikawa_CG11350 and ATIshikawa_1G15610 and ATIshikawa_1G42930 and ATIshikawa_1G60460 and ATIshikawa_1G71010 and ATIshikawa_2G14360 and ATIshikawa_2G29790 and ATIshikawa_3G30240 and ATIshikawa_4G14180 and ATIshikawa_5G64990 and AtCg00070 and AtCg00080 and AtCg00220 and AtCg00300 and AtCg00550 and AtCg00560 and AtCg00570 and AtCg00690 and AtCg00700. KEGG R09503; MetaNetX MNXR112923.
- 2 H2O, water [chloroplast] + 4 H+, proton [chloroplast] + 4 Photon [chloroplast] + 2 Plastoquinone-9 [chloroplast] + 0.00586738 prot_G00210 [chloroplast] + 0.00847227 prot_G00221 [chloroplast] + 0.0043989 prot_G00256 [chloroplast] + 0.00851752 prot_G00338 [chloroplast] + 0.00354605 prot_G00504 [chloroplast] + 0.00411388 prot_G00621 [chloroplast] + 0.00334461 prot_G00713 [chloroplast] + 0.00721216 prot_G01132 [chloroplast] + 0.0106338 prot_G01526 [chloroplast] + 0.0170967 prot_G01548 [chloroplast] + 0.00330264 prot_G01630 [chloroplast] + 0.0254697 prot_G01643 [chloroplast] + 0.0112498 prot_G01666 [chloroplast] + 0.0118793 prot_G01703 [chloroplast] + 0.0033811 prot_G01706 [chloroplast] + 0.00150243 prot_P56781 [chloroplast] + 0.0025454 prot_P56782 [chloroplast] + 0.00239724 prot_P56790 [chloroplast] + 0.00163125 prot_P60129 [chloroplast] + 0.00139477 prot_P61839 [chloroplast] + 0.00161446 prot_P62095 [chloroplast] + 0.00152104 prot_P62100 [chloroplast] + 0.00138054 prot_P62109 [chloroplast] + 0.00172321 prot_P62113 [chloroplast] => O2, oxygen [chloroplast] + 4 H+, proton [thylakoidLumen] + 2 Plastoquinol-9 [chloroplast]. photosystem II (EC 1.10.3.9), encoded by ATIshikawa_CG10140 and ATIshikawa_CG10200 and ATIshikawa_CG10640 and ATIshikawa_CG11170 and ATIshikawa_CG11350 and ATIshikawa_CG11460 and ATIshikawa_1G15610 and ATIshikawa_1G42930 and ATIshikawa_1G60460 and ATIshikawa_1G71010 and ATIshikawa_2G14360 and ATIshikawa_2G29790 and ATIshikawa_3G30240 and ATIshikawa_4G28850 and ATIshikawa_5G64990 and AtCg00070 and AtCg00080 and AtCg00220 and AtCg00300 and AtCg00550 and AtCg00560 and AtCg00570 and AtCg00690 and AtCg00700. KEGG R09503; MetaNetX MNXR112923.
- 2 H2O, water [chloroplast] + 4 H+, proton [chloroplast] + 4 Photon [chloroplast] + 2 Plastoquinone-9 [chloroplast] + 0.00586738 prot_G00210 [chloroplast] + 0.00847227 prot_G00221 [chloroplast] + 0.0043989 prot_G00256 [chloroplast] + 0.00851752 prot_G00338 [chloroplast] + 0.00354605 prot_G00504 [chloroplast] + 0.00411388 prot_G00621 [chloroplast] + 0.00334461 prot_G00713 [chloroplast] + 0.00747528 prot_G01071 [chloroplast] + 0.0106338 prot_G01526 [chloroplast] + 0.0170967 prot_G01548 [chloroplast] + 0.0118793 prot_G01573 [chloroplast] + 0.00330264 prot_G01630 [chloroplast] + 0.0112498 prot_G01666 [chloroplast] + 0.0033811 prot_G01706 [chloroplast] + 0.0254697 prot_G01707 [chloroplast] + 0.00150243 prot_P56781 [chloroplast] + 0.0025454 prot_P56782 [chloroplast] + 0.00239724 prot_P56790 [chloroplast] + 0.00163125 prot_P60129 [chloroplast] + 0.00139477 prot_P61839 [chloroplast] + 0.00161446 prot_P62095 [chloroplast] + 0.00152104 prot_P62100 [chloroplast] + 0.00138054 prot_P62109 [chloroplast] + 0.00172321 prot_P62113 [chloroplast] => O2, oxygen [chloroplast] + 4 H+, proton [thylakoidLumen] + 2 Plastoquinol-9 [chloroplast]. photosystem II (EC 1.10.3.9), encoded by ATIshikawa_CG10200 and ATIshikawa_CG10250 and ATIshikawa_CG10510 and ATIshikawa_CG11170 and ATIshikawa_CG11350 and ATIshikawa_CG11460 and ATIshikawa_1G15610 and ATIshikawa_1G42930 and ATIshikawa_1G60460 and ATIshikawa_1G71010 and ATIshikawa_2G14360 and ATIshikawa_2G29790 and ATIshikawa_3G30240 and ATIshikawa_4G14180 and ATIshikawa_5G64990 and AtCg00070 and AtCg00080 and AtCg00220 and AtCg00300 and AtCg00550 and AtCg00560 and AtCg00570 and AtCg00690 and AtCg00700. KEGG R09503; MetaNetX MNXR112923.
- 2 H2O, water [chloroplast] + 4 H+, proton [chloroplast] + 4 Photon [chloroplast] + 2 Plastoquinone-9 [chloroplast] + 0.00586738 prot_G00210 [chloroplast] + 0.00847227 prot_G00221 [chloroplast] + 0.0043989 prot_G00256 [chloroplast] + 0.00851752 prot_G00338 [chloroplast] + 0.00354605 prot_G00504 [chloroplast] + 0.00411388 prot_G00621 [chloroplast] + 0.00334461 prot_G00713 [chloroplast] + 0.00747528 prot_G01071 [chloroplast] + 0.0106338 prot_G01526 [chloroplast] + 0.0033811 prot_G01571 [chloroplast] + 0.0118793 prot_G01573 [chloroplast] + 0.00330264 prot_G01630 [chloroplast] + 0.0170967 prot_G01661 [chloroplast] + 0.0112498 prot_G01666 [chloroplast] + 0.0254697 prot_G01707 [chloroplast] + 0.00150243 prot_P56781 [chloroplast] + 0.0025454 prot_P56782 [chloroplast] + 0.00239724 prot_P56790 [chloroplast] + 0.00163125 prot_P60129 [chloroplast] + 0.00139477 prot_P61839 [chloroplast] + 0.00161446 prot_P62095 [chloroplast] + 0.00152104 prot_P62100 [chloroplast] + 0.00138054 prot_P62109 [chloroplast] + 0.00172321 prot_P62113 [chloroplast] => O2, oxygen [chloroplast] + 4 H+, proton [thylakoidLumen] + 2 Plastoquinol-9 [chloroplast]. photosystem II (EC 1.10.3.9), encoded by ATIshikawa_CG10200 and ATIshikawa_CG10250 and ATIshikawa_CG10510 and ATIshikawa_CG11170 and ATIshikawa_CG11340 and ATIshikawa_CG11470 and ATIshikawa_1G15610 and ATIshikawa_1G42930 and ATIshikawa_1G60460 and ATIshikawa_1G71010 and ATIshikawa_2G14360 and ATIshikawa_2G29790 and ATIshikawa_3G30240 and ATIshikawa_4G14180 and ATIshikawa_5G64990 and AtCg00070 and AtCg00080 and AtCg00220 and AtCg00300 and AtCg00550 and AtCg00560 and AtCg00570 and AtCg00690 and AtCg00700. KEGG R09503; MetaNetX MNXR112923.
- 2 H2O, water [chloroplast] + 4 H+, proton [chloroplast] + 4 Photon [chloroplast] + 2 Plastoquinone-9 [chloroplast] + 0.00586738 prot_G00210 [chloroplast] + 0.00847227 prot_G00221 [chloroplast] + 0.0043989 prot_G00256 [chloroplast] + 0.00851752 prot_G00338 [chloroplast] + 0.00354605 prot_G00504 [chloroplast] + 0.00411388 prot_G00621 [chloroplast] + 0.00334461 prot_G00713 [chloroplast] + 0.00747528 prot_G01071 [chloroplast] + 0.0106338 prot_G01526 [chloroplast] + 0.0170967 prot_G01548 [chloroplast] + 0.0118793 prot_G01573 [chloroplast] + 0.0033811 prot_G01624 [chloroplast] + 0.00330264 prot_G01630 [chloroplast] + 0.0254697 prot_G01643 [chloroplast] + 0.0112498 prot_G01666 [chloroplast] + 0.00150243 prot_P56781 [chloroplast] + 0.0025454 prot_P56782 [chloroplast] + 0.00239724 prot_P56790 [chloroplast] + 0.00163125 prot_P60129 [chloroplast] + 0.00139477 prot_P61839 [chloroplast] + 0.00161446 prot_P62095 [chloroplast] + 0.00152104 prot_P62100 [chloroplast] + 0.00138054 prot_P62109 [chloroplast] + 0.00172321 prot_P62113 [chloroplast] => O2, oxygen [chloroplast] + 4 H+, proton [thylakoidLumen] + 2 Plastoquinol-9 [chloroplast]. photosystem II (EC 1.10.3.9), encoded by ATIshikawa_CG10200 and ATIshikawa_CG10250 and ATIshikawa_CG10640 and ATIshikawa_CG11170 and ATIshikawa_CG11190 and ATIshikawa_CG11460 and ATIshikawa_1G15610 and ATIshikawa_1G42930 and ATIshikawa_1G60460 and ATIshikawa_1G71010 and ATIshikawa_2G14360 and ATIshikawa_2G29790 and ATIshikawa_3G30240 and ATIshikawa_4G14180 and ATIshikawa_5G64990 and AtCg00070 and AtCg00080 and AtCg00220 and AtCg00300 and AtCg00550 and AtCg00560 and AtCg00570 and AtCg00690 and AtCg00700. KEGG R09503; MetaNetX MNXR112923.
- 2 H2O, water [chloroplast] + 4 H+, proton [chloroplast] + 4 Photon [chloroplast] + 2 Plastoquinone-9 [chloroplast] + 0.00586738 prot_G00210 [chloroplast] + 0.00847227 prot_G00221 [chloroplast] + 0.0043989 prot_G00256 [chloroplast] + 0.00851752 prot_G00338 [chloroplast] + 0.00354605 prot_G00504 [chloroplast] + 0.00411388 prot_G00621 [chloroplast] + 0.00334461 prot_G00713 [chloroplast] + 0.00747528 prot_G01071 [chloroplast] + 0.0106338 prot_G01526 [chloroplast] + 0.0033811 prot_G01571 [chloroplast] + 0.0118793 prot_G01573 [chloroplast] + 0.00330264 prot_G01630 [chloroplast] + 0.0254697 prot_G01643 [chloroplast] + 0.0112498 prot_G01666 [chloroplast] + 0.0170967 prot_G01700 [chloroplast] + 0.00150243 prot_P56781 [chloroplast] + 0.0025454 prot_P56782 [chloroplast] + 0.00239724 prot_P56790 [chloroplast] + 0.00163125 prot_P60129 [chloroplast] + 0.00139477 prot_P61839 [chloroplast] + 0.00161446 prot_P62095 [chloroplast] + 0.00152104 prot_P62100 [chloroplast] + 0.00138054 prot_P62109 [chloroplast] + 0.00172321 prot_P62113 [chloroplast] => O2, oxygen [chloroplast] + 4 H+, proton [thylakoidLumen] + 2 Plastoquinol-9 [chloroplast]. photosystem II (EC 1.10.3.9), encoded by ATIshikawa_CG10200 and ATIshikawa_CG10250 and ATIshikawa_CG10640 and ATIshikawa_CG11170 and ATIshikawa_CG11180 and ATIshikawa_CG11470 and ATIshikawa_1G15610 and ATIshikawa_1G42930 and ATIshikawa_1G60460 and ATIshikawa_1G71010 and ATIshikawa_2G14360 and ATIshikawa_2G29790 and ATIshikawa_3G30240 and ATIshikawa_4G14180 and ATIshikawa_5G64990 and AtCg00070 and AtCg00080 and AtCg00220 and AtCg00300 and AtCg00550 and AtCg00560 and AtCg00570 and AtCg00690 and AtCg00700. KEGG R09503; MetaNetX MNXR112923.
- 2 H2O, water [chloroplast] + 4 H+, proton [chloroplast] + 4 Photon [chloroplast] + 2 Plastoquinone-9 [chloroplast] + 0.00586738 prot_G00210 [chloroplast] + 0.00847227 prot_G00221 [chloroplast] + 0.0043989 prot_G00256 [chloroplast] + 0.00851752 prot_G00338 [chloroplast] + 0.00354605 prot_G00504 [chloroplast] + 0.00411388 prot_G00621 [chloroplast] + 0.00334461 prot_G00713 [chloroplast] + 0.00747528 prot_G01071 [chloroplast] + 0.0106338 prot_G01526 [chloroplast] + 0.0170967 prot_G01548 [chloroplast] + 0.0033811 prot_G01571 [chloroplast] + 0.00330264 prot_G01630 [chloroplast] + 0.0254391 prot_G01638 [chloroplast] + 0.0112498 prot_G01666 [chloroplast] + 0.0118793 prot_G01703 [chloroplast] + 0.00150243 prot_P56781 [chloroplast] + 0.0025454 prot_P56782 [chloroplast] + 0.00239724 prot_P56790 [chloroplast] + 0.00163125 prot_P60129 [chloroplast] + 0.00139477 prot_P61839 [chloroplast] + 0.00161446 prot_P62095 [chloroplast] + 0.00152104 prot_P62100 [chloroplast] + 0.00138054 prot_P62109 [chloroplast] + 0.00172321 prot_P62113 [chloroplast] => O2, oxygen [chloroplast] + 4 H+, proton [thylakoidLumen] + 2 Plastoquinol-9 [chloroplast]. photosystem II (EC 1.10.3.9), encoded by ATIshikawa_CG10140 and ATIshikawa_CG10200 and ATIshikawa_CG10440 and ATIshikawa_CG11170 and ATIshikawa_CG11460 and ATIshikawa_CG11470 and ATIshikawa_1G15610 and ATIshikawa_1G42930 and ATIshikawa_1G60460 and ATIshikawa_1G71010 and ATIshikawa_2G14360 and ATIshikawa_2G29790 and ATIshikawa_3G30240 and ATIshikawa_4G14180 and ATIshikawa_5G64990 and AtCg00070 and AtCg00080 and AtCg00220 and AtCg00300 and AtCg00550 and AtCg00560 and AtCg00570 and AtCg00690 and AtCg00700. KEGG R09503; MetaNetX MNXR112923.
- 2 H2O, water [chloroplast] + 4 H+, proton [chloroplast] + 4 Photon [chloroplast] + 2 Plastoquinone-9 [chloroplast] + 0.00586738 prot_G00210 [chloroplast] + 0.00847227 prot_G00221 [chloroplast] + 0.0043989 prot_G00256 [chloroplast] + 0.00851752 prot_G00338 [chloroplast] + 0.00354605 prot_G00504 [chloroplast] + 0.00411388 prot_G00621 [chloroplast] + 0.00334461 prot_G00713 [chloroplast] + 0.00747528 prot_G01071 [chloroplast] + 0.0106338 prot_G01526 [chloroplast] + 0.0170967 prot_G01548 [chloroplast] + 0.0118793 prot_G01573 [chloroplast] + 0.00330264 prot_G01630 [chloroplast] + 0.0254391 prot_G01638 [chloroplast] + 0.0112498 prot_G01666 [chloroplast] + 0.0033811 prot_G01706 [chloroplast] + 0.00150243 prot_P56781 [chloroplast] + 0.0025454 prot_P56782 [chloroplast] + 0.00239724 prot_P56790 [chloroplast] + 0.00163125 prot_P60129 [chloroplast] + 0.00139477 prot_P61839 [chloroplast] + 0.00161446 prot_P62095 [chloroplast] + 0.00152104 prot_P62100 [chloroplast] + 0.00138054 prot_P62109 [chloroplast] + 0.00172321 prot_P62113 [chloroplast] => O2, oxygen [chloroplast] + 4 H+, proton [thylakoidLumen] + 2 Plastoquinol-9 [chloroplast]. photosystem II (EC 1.10.3.9), encoded by ATIshikawa_CG10200 and ATIshikawa_CG10250 and ATIshikawa_CG10440 and ATIshikawa_CG11170 and ATIshikawa_CG11350 and ATIshikawa_CG11460 and ATIshikawa_1G15610 and ATIshikawa_1G42930 and ATIshikawa_1G60460 and ATIshikawa_1G71010 and ATIshikawa_2G14360 and ATIshikawa_2G29790 and ATIshikawa_3G30240 and ATIshikawa_4G14180 and ATIshikawa_5G64990 and AtCg00070 and AtCg00080 and AtCg00220 and AtCg00300 and AtCg00550 and AtCg00560 and AtCg00570 and AtCg00690 and AtCg00700. KEGG R09503; MetaNetX MNXR112923.
- 2 H2O, water [chloroplast] + 4 H+, proton [chloroplast] + 4 Photon [chloroplast] + 2 Plastoquinone-9 [chloroplast] + 0.00586738 prot_G00210 [chloroplast] + 0.00847227 prot_G00221 [chloroplast] + 0.0043989 prot_G00256 [chloroplast] + 0.00851752 prot_G00338 [chloroplast] + 0.00354605 prot_G00504 [chloroplast] + 0.00411388 prot_G00621 [chloroplast] + 0.00334461 prot_G00713 [chloroplast] + 0.00747528 prot_G01071 [chloroplast] + 0.0106338 prot_G01526 [chloroplast] + 0.0033811 prot_G01571 [chloroplast] + 0.0118793 prot_G01573 [chloroplast] + 0.00330264 prot_G01630 [chloroplast] + 0.0254391 prot_G01638 [chloroplast] + 0.0170967 prot_G01661 [chloroplast] + 0.0112498 prot_G01666 [chloroplast] + 0.00150243 prot_P56781 [chloroplast] + 0.0025454 prot_P56782 [chloroplast] + 0.00239724 prot_P56790 [chloroplast] + 0.00163125 prot_P60129 [chloroplast] + 0.00139477 prot_P61839 [chloroplast] + 0.00161446 prot_P62095 [chloroplast] + 0.00152104 prot_P62100 [chloroplast] + 0.00138054 prot_P62109 [chloroplast] + 0.00172321 prot_P62113 [chloroplast] => O2, oxygen [chloroplast] + 4 H+, proton [thylakoidLumen] + 2 Plastoquinol-9 [chloroplast]. photosystem II (EC 1.10.3.9), encoded by ATIshikawa_CG10200 and ATIshikawa_CG10250 and ATIshikawa_CG10440 and ATIshikawa_CG11170 and ATIshikawa_CG11340 and ATIshikawa_CG11470 and ATIshikawa_1G15610 and ATIshikawa_1G42930 and ATIshikawa_1G60460 and ATIshikawa_1G71010 and ATIshikawa_2G14360 and ATIshikawa_2G29790 and ATIshikawa_3G30240 and ATIshikawa_4G14180 and ATIshikawa_5G64990 and AtCg00070 and AtCg00080 and AtCg00220 and AtCg00300 and AtCg00550 and AtCg00560 and AtCg00570 and AtCg00690 and AtCg00700. KEGG R09503; MetaNetX MNXR112923.
- 2 H2O, water [chloroplast] + 4 H+, proton [chloroplast] + 4 Photon [chloroplast] + 2 Plastoquinone-9 [chloroplast] + 0.00586738 prot_G00210 [chloroplast] + 0.00847227 prot_G00221 [chloroplast] + 0.0043989 prot_G00256 [chloroplast] + 0.00851752 prot_G00338 [chloroplast] + 0.00354605 prot_G00504 [chloroplast] + 0.00411388 prot_G00621 [chloroplast] + 0.00334461 prot_G00713 [chloroplast] + 0.00747528 prot_G01071 [chloroplast] + 0.0106338 prot_G01526 [chloroplast] + 0.0263364 prot_G01553 [chloroplast] + 0.0118793 prot_G01577 [chloroplast] + 0.00330264 prot_G01630 [chloroplast] + 0.0170967 prot_G01661 [chloroplast] + 0.0112498 prot_G01666 [chloroplast] + 0.0033811 prot_G01706 [chloroplast] + 0.00150243 prot_P56781 [chloroplast] + 0.0025454 prot_P56782 [chloroplast] + 0.00239724 prot_P56790 [chloroplast] + 0.00163125 prot_P60129 [chloroplast] + 0.00139477 prot_P61839 [chloroplast] + 0.00161446 prot_P62095 [chloroplast] + 0.00152104 prot_P62100 [chloroplast] + 0.00138054 prot_P62109 [chloroplast] + 0.00172321 prot_P62113 [chloroplast] => O2, oxygen [chloroplast] + 4 H+, proton [thylakoidLumen] + 2 Plastoquinol-9 [chloroplast]. photosystem II (EC 1.10.3.9), encoded by ATIshikawa_CG10010 and ATIshikawa_CG10200 and ATIshikawa_CG10790 and ATIshikawa_CG11170 and ATIshikawa_CG11340 and ATIshikawa_CG11350 and ATIshikawa_1G15610 and ATIshikawa_1G42930 and ATIshikawa_1G60460 and ATIshikawa_1G71010 and ATIshikawa_2G14360 and ATIshikawa_2G29790 and ATIshikawa_3G30240 and ATIshikawa_4G14180 and ATIshikawa_5G64990 and AtCg00070 and AtCg00080 and AtCg00220 and AtCg00300 and AtCg00550 and AtCg00560 and AtCg00570 and AtCg00690 and AtCg00700. KEGG R09503; MetaNetX MNXR112923.
- 2 H2O, water [chloroplast] + 4 H+, proton [chloroplast] + 4 Photon [chloroplast] + 2 Plastoquinone-9 [chloroplast] + 0.00586738 prot_G00210 [chloroplast] + 0.00847227 prot_G00221 [chloroplast] + 0.0043989 prot_G00256 [chloroplast] + 0.00851752 prot_G00338 [chloroplast] + 0.00354605 prot_G00504 [chloroplast] + 0.00411388 prot_G00621 [chloroplast] + 0.00334461 prot_G00713 [chloroplast] + 0.00747528 prot_G01071 [chloroplast] + 0.0106338 prot_G01526 [chloroplast] + 0.0170967 prot_G01548 [chloroplast] + 0.0033811 prot_G01571 [chloroplast] + 0.0118793 prot_G01573 [chloroplast] + 0.0254697 prot_G01602 [chloroplast] + 0.00330264 prot_G01630 [chloroplast] + 0.0112498 prot_G01666 [chloroplast] + 0.00150243 prot_P56781 [chloroplast] + 0.0025454 prot_P56782 [chloroplast] + 0.00239724 prot_P56790 [chloroplast] + 0.00163125 prot_P60129 [chloroplast] + 0.00139477 prot_P61839 [chloroplast] + 0.00161446 prot_P62095 [chloroplast] + 0.00152104 prot_P62100 [chloroplast] + 0.00138054 prot_P62109 [chloroplast] + 0.00172321 prot_P62113 [chloroplast] => O2, oxygen [chloroplast] + 4 H+, proton [thylakoidLumen] + 2 Plastoquinol-9 [chloroplast]. photosystem II (EC 1.10.3.9), encoded by ATIshikawa_CG10200 and ATIshikawa_CG10250 and ATIshikawa_CG10300 and ATIshikawa_CG11170 and ATIshikawa_CG11460 and ATIshikawa_CG11470 and ATIshikawa_1G15610 and ATIshikawa_1G42930 and ATIshikawa_1G60460 and ATIshikawa_1G71010 and ATIshikawa_2G14360 and ATIshikawa_2G29790 and ATIshikawa_3G30240 and ATIshikawa_4G14180 and ATIshikawa_5G64990 and AtCg00070 and AtCg00080 and AtCg00220 and AtCg00300 and AtCg00550 and AtCg00560 and AtCg00570 and AtCg00690 and AtCg00700. KEGG R09503; MetaNetX MNXR112923.
- 2 H2O, water [chloroplast] + 4 H+, proton [chloroplast] + 4 Photon [chloroplast] + 2 Plastoquinone-9 [chloroplast] + 0.00586738 prot_G00210 [chloroplast] + 0.00847227 prot_G00221 [chloroplast] + 0.0043989 prot_G00256 [chloroplast] + 0.00851752 prot_G00338 [chloroplast] + 0.00354605 prot_G00504 [chloroplast] + 0.00411388 prot_G00621 [chloroplast] + 0.00334461 prot_G00713 [chloroplast] + 0.00747528 prot_G01071 [chloroplast] + 0.0106338 prot_G01526 [chloroplast] + 0.00330264 prot_G01630 [chloroplast] + 0.0254697 prot_G01643 [chloroplast] + 0.0170967 prot_G01661 [chloroplast] + 0.0112498 prot_G01666 [chloroplast] + 0.0118793 prot_G01703 [chloroplast] + 0.0033811 prot_G01706 [chloroplast] + 0.00150243 prot_P56781 [chloroplast] + 0.0025454 prot_P56782 [chloroplast] + 0.00239724 prot_P56790 [chloroplast] + 0.00163125 prot_P60129 [chloroplast] + 0.00139477 prot_P61839 [chloroplast] + 0.00161446 prot_P62095 [chloroplast] + 0.00152104 prot_P62100 [chloroplast] + 0.00138054 prot_P62109 [chloroplast] + 0.00172321 prot_P62113 [chloroplast] => O2, oxygen [chloroplast] + 4 H+, proton [thylakoidLumen] + 2 Plastoquinol-9 [chloroplast]. photosystem II (EC 1.10.3.9), encoded by ATIshikawa_CG10140 and ATIshikawa_CG10200 and ATIshikawa_CG10640 and ATIshikawa_CG11170 and ATIshikawa_CG11340 and ATIshikawa_CG11350 and ATIshikawa_1G15610 and ATIshikawa_1G42930 and ATIshikawa_1G60460 and ATIshikawa_1G71010 and ATIshikawa_2G14360 and ATIshikawa_2G29790 and ATIshikawa_3G30240 and ATIshikawa_4G14180 and ATIshikawa_5G64990 and AtCg00070 and AtCg00080 and AtCg00220 and AtCg00300 and AtCg00550 and AtCg00560 and AtCg00570 and AtCg00690 and AtCg00700. KEGG R09503; MetaNetX MNXR112923.
- 2 H2O, water [chloroplast] + 4 H+, proton [chloroplast] + 4 Photon [chloroplast] + 2 Plastoquinone-9 [chloroplast] + 0.00586738 prot_G00210 [chloroplast] + 0.00847227 prot_G00221 [chloroplast] + 0.0043989 prot_G00256 [chloroplast] + 0.00851752 prot_G00338 [chloroplast] + 0.00354605 prot_G00504 [chloroplast] + 0.00411388 prot_G00621 [chloroplast] + 0.00334461 prot_G00713 [chloroplast] + 0.00721216 prot_G01132 [chloroplast] + 0.0106338 prot_G01526 [chloroplast] + 0.0170967 prot_G01548 [chloroplast] + 0.0263364 prot_G01553 [chloroplast] + 0.0118793 prot_G01573 [chloroplast] + 0.00330264 prot_G01630 [chloroplast] + 0.0112498 prot_G01666 [chloroplast] + 0.0033811 prot_G01706 [chloroplast] + 0.00150243 prot_P56781 [chloroplast] + 0.0025454 prot_P56782 [chloroplast] + 0.00239724 prot_P56790 [chloroplast] + 0.00163125 prot_P60129 [chloroplast] + 0.00139477 prot_P61839 [chloroplast] + 0.00161446 prot_P62095 [chloroplast] + 0.00152104 prot_P62100 [chloroplast] + 0.00138054 prot_P62109 [chloroplast] + 0.00172321 prot_P62113 [chloroplast] => O2, oxygen [chloroplast] + 4 H+, proton [thylakoidLumen] + 2 Plastoquinol-9 [chloroplast]. photosystem II (EC 1.10.3.9), encoded by ATIshikawa_CG10200 and ATIshikawa_CG10250 and ATIshikawa_CG10790 and ATIshikawa_CG11170 and ATIshikawa_CG11350 and ATIshikawa_CG11460 and ATIshikawa_1G15610 and ATIshikawa_1G42930 and ATIshikawa_1G60460 and ATIshikawa_1G71010 and ATIshikawa_2G14360 and ATIshikawa_2G29790 and ATIshikawa_3G30240 and ATIshikawa_4G28850 and ATIshikawa_5G64990 and AtCg00070 and AtCg00080 and AtCg00220 and AtCg00300 and AtCg00550 and AtCg00560 and AtCg00570 and AtCg00690 and AtCg00700. KEGG R09503; MetaNetX MNXR112923.
- 2 H2O, water [chloroplast] + 4 H+, proton [chloroplast] + 4 Photon [chloroplast] + 2 Plastoquinone-9 [chloroplast] + 0.00586738 prot_G00210 [chloroplast] + 0.00847227 prot_G00221 [chloroplast] + 0.0043989 prot_G00256 [chloroplast] + 0.00851752 prot_G00338 [chloroplast] + 0.00354605 prot_G00504 [chloroplast] + 0.00411388 prot_G00621 [chloroplast] + 0.00334461 prot_G00713 [chloroplast] + 0.00721216 prot_G01132 [chloroplast] + 0.0106338 prot_G01526 [chloroplast] + 0.0033811 prot_G01571 [chloroplast] + 0.00330264 prot_G01630 [chloroplast] + 0.0254697 prot_G01643 [chloroplast] + 0.0170967 prot_G01661 [chloroplast] + 0.0112498 prot_G01666 [chloroplast] + 0.0118793 prot_G01703 [chloroplast] + 0.00150243 prot_P56781 [chloroplast] + 0.0025454 prot_P56782 [chloroplast] + 0.00239724 prot_P56790 [chloroplast] + 0.00163125 prot_P60129 [chloroplast] + 0.00139477 prot_P61839 [chloroplast] + 0.00161446 prot_P62095 [chloroplast] + 0.00152104 prot_P62100 [chloroplast] + 0.00138054 prot_P62109 [chloroplast] + 0.00172321 prot_P62113 [chloroplast] => O2, oxygen [chloroplast] + 4 H+, proton [thylakoidLumen] + 2 Plastoquinol-9 [chloroplast]. photosystem II (EC 1.10.3.9), encoded by ATIshikawa_CG10140 and ATIshikawa_CG10200 and ATIshikawa_CG10640 and ATIshikawa_CG11170 and ATIshikawa_CG11340 and ATIshikawa_CG11470 and ATIshikawa_1G15610 and ATIshikawa_1G42930 and ATIshikawa_1G60460 and ATIshikawa_1G71010 and ATIshikawa_2G14360 and ATIshikawa_2G29790 and ATIshikawa_3G30240 and ATIshikawa_4G28850 and ATIshikawa_5G64990 and AtCg00070 and AtCg00080 and AtCg00220 and AtCg00300 and AtCg00550 and AtCg00560 and AtCg00570 and AtCg00690 and AtCg00700. KEGG R09503; MetaNetX MNXR112923.
- 2 H2O, water [chloroplast] + 4 H+, proton [chloroplast] + 4 Photon [chloroplast] + 2 Plastoquinone-9 [chloroplast] + 0.00586738 prot_G00210 [chloroplast] + 0.00847227 prot_G00221 [chloroplast] + 0.0043989 prot_G00256 [chloroplast] + 0.00851752 prot_G00338 [chloroplast] + 0.00354605 prot_G00504 [chloroplast] + 0.00411388 prot_G00621 [chloroplast] + 0.00334461 prot_G00713 [chloroplast] + 0.00747528 prot_G01071 [chloroplast] + 0.0106338 prot_G01526 [chloroplast] + 0.0263364 prot_G01553 [chloroplast] + 0.0033811 prot_G01624 [chloroplast] + 0.00330264 prot_G01630 [chloroplast] + 0.0170967 prot_G01661 [chloroplast] + 0.0112498 prot_G01666 [chloroplast] + 0.0118793 prot_G01703 [chloroplast] + 0.00150243 prot_P56781 [chloroplast] + 0.0025454 prot_P56782 [chloroplast] + 0.00239724 prot_P56790 [chloroplast] + 0.00163125 prot_P60129 [chloroplast] + 0.00139477 prot_P61839 [chloroplast] + 0.00161446 prot_P62095 [chloroplast] + 0.00152104 prot_P62100 [chloroplast] + 0.00138054 prot_P62109 [chloroplast] + 0.00172321 prot_P62113 [chloroplast] => O2, oxygen [chloroplast] + 4 H+, proton [thylakoidLumen] + 2 Plastoquinol-9 [chloroplast]. photosystem II (EC 1.10.3.9), encoded by ATIshikawa_CG10140 and ATIshikawa_CG10200 and ATIshikawa_CG10790 and ATIshikawa_CG11170 and ATIshikawa_CG11190 and ATIshikawa_CG11340 and ATIshikawa_1G15610 and ATIshikawa_1G42930 and ATIshikawa_1G60460 and ATIshikawa_1G71010 and ATIshikawa_2G14360 and ATIshikawa_2G29790 and ATIshikawa_3G30240 and ATIshikawa_4G14180 and ATIshikawa_5G64990 and AtCg00070 and AtCg00080 and AtCg00220 and AtCg00300 and AtCg00550 and AtCg00560 and AtCg00570 and AtCg00690 and AtCg00700. KEGG R09503; MetaNetX MNXR112923.
- 2 H2O, water [chloroplast] + 4 H+, proton [chloroplast] + 4 Photon [chloroplast] + 2 Plastoquinone-9 [chloroplast] + 0.00586738 prot_G00210 [chloroplast] + 0.00847227 prot_G00221 [chloroplast] + 0.0043989 prot_G00256 [chloroplast] + 0.00851752 prot_G00338 [chloroplast] + 0.00354605 prot_G00504 [chloroplast] + 0.00411388 prot_G00621 [chloroplast] + 0.00334461 prot_G00713 [chloroplast] + 0.00747528 prot_G01071 [chloroplast] + 0.0106338 prot_G01526 [chloroplast] + 0.0263364 prot_G01553 [chloroplast] + 0.00330264 prot_G01630 [chloroplast] + 0.0112498 prot_G01666 [chloroplast] + 0.0170967 prot_G01700 [chloroplast] + 0.0118793 prot_G01703 [chloroplast] + 0.0033811 prot_G01706 [chloroplast] + 0.00150243 prot_P56781 [chloroplast] + 0.0025454 prot_P56782 [chloroplast] + 0.00239724 prot_P56790 [chloroplast] + 0.00163125 prot_P60129 [chloroplast] + 0.00139477 prot_P61839 [chloroplast] + 0.00161446 prot_P62095 [chloroplast] + 0.00152104 prot_P62100 [chloroplast] + 0.00138054 prot_P62109 [chloroplast] + 0.00172321 prot_P62113 [chloroplast] => O2, oxygen [chloroplast] + 4 H+, proton [thylakoidLumen] + 2 Plastoquinol-9 [chloroplast]. photosystem II (EC 1.10.3.9), encoded by ATIshikawa_CG10140 and ATIshikawa_CG10200 and ATIshikawa_CG10790 and ATIshikawa_CG11170 and ATIshikawa_CG11180 and ATIshikawa_CG11350 and ATIshikawa_1G15610 and ATIshikawa_1G42930 and ATIshikawa_1G60460 and ATIshikawa_1G71010 and ATIshikawa_2G14360 and ATIshikawa_2G29790 and ATIshikawa_3G30240 and ATIshikawa_4G14180 and ATIshikawa_5G64990 and AtCg00070 and AtCg00080 and AtCg00220 and AtCg00300 and AtCg00550 and AtCg00560 and AtCg00570 and AtCg00690 and AtCg00700. KEGG R09503; MetaNetX MNXR112923.